Cardiolipin Biosynthesis CL(a-15:0/18:2(9Z,11Z)/19:0/21:0) (SMP0241972)

Organism: Homo sapiens
Category: Metabolite Pathway / Metabolic

Summary
Cardiolipin (CL) is an important component of the inner mitochondrial membrane where it constitutes about 20% of the total lipid composition. It is essential for the optimal function of numerous enzymes that are involved in mitochondrial energy metabolism (Wikipedia). Cardiolipin biosynthesis occurs mainly in the mitochondria, but there also exists an alternative synthesis route for CDP-diacylglycerol that takes place in the endoplasmic reticulum. This second route may supplement this pathway. All membrane-localized enzymes are coloured dark green in the image. First, dihydroxyacetone phosphate (or glycerone phosphate) from glycolysis is used by the cytosolic enzyme glycerol-3-phosphate dehydrogenase [NAD(+)] to synthesize sn-glycerol 3-phosphate. Second, the mitochondrial outer membrane enzyme glycerol-3-phosphate acyltransferase esterifies an acyl-group to the sn-1 position of sn-glycerol 3-phosphate to form 1-acyl-sn-glycerol 3-phosphate (lysophosphatidic acid or LPA). Third, the enzyme 1-acyl-sn-glycerol-3-phosphate acyltransferase converts LPA into phosphatidic acid (PA or 1,2-diacyl-sn-glycerol 3-phosphate) by esterifying an acyl-group to the sn-2 position of the glycerol backbone. PA is then transferred to the inner mitochondrial membrane to continue cardiolipin synthesis. Fourth, magnesium-dependent phosphatidate cytidylyltransferase catalyzes the conversion of PA into CDP-diacylglycerol. Fifth, CDP-diacylglycerol--glycerol-3-phosphate 3-phosphatidyltransferase synthesizes phosphatidylglycerophosphate (PGP). Sixth, phosphatidylglycerophosphatase and protein-tyrosine phosphatase dephosphorylates PGP to form phosphatidylglycerol (PG). Last, cardiolipin synthase catalyzes the synthesis of cardiolipin by transferring a phosphatidyl group from a second CDP-diacylglycerol to PG. It requires a divalent metal cation cofactor.

Proteins
Glycerol-3-phosphate dehydrogenase [NAD(+)], cytoplasmic (GPD1, P21695); 1-Acyl-sn-glycerol-3-phosphate acyltransferase epsilon (AGPAT5, Q9NUQ2); Phosphatidate cytidylyltransferase 2 (CDS2, O95674); CDP-diacylglycerol--glycerol-3-phosphate 3-phosphatidyltransferase, mitochondrial (PGS1, Q32NB8); Phosphatidylglycerophosphatase and protein-tyrosine phosphatase 1 (PTPMT1, Q8WUK0); Cardiolipin synthase (CRLS1, Q9UJA2); Glycerol-3-phosphate acyltransferase

Genes in the diagram
GPAM

Metabolites
(9Z,11Z)-Octadecadienoyl-CoA; Anteisopentadecanoyl-CoA; CDP-DG(a-15:0/18:2(9Z,11Z)); Coenzyme A; Cytidine monophosphate; Cytidine triphosphate; Dihydroxyacetone phosphate; Glycerol 3-phosphate; Hydrogen Ion; NAD; NADH; PG(16:0/16:0); Phosphate; Pyrophosphate; Water

Reactions among these elements
1. Dihydroxyacetone phosphate + NADH => Glycerol 3-phosphate + NAD; enzyme: Glycerol-3-phosphate dehydrogenase [NAD(+)], cytoplasmic (GPD1)

References
PMID 16678169, PMID 21173190, PMID 22409430, PMID 18238778, PMID 16460752, PMID 24549054, PMID 7772607, PMID 14702039, PMID 17974005